Nucleotide Salvage Pathway in an organism or community that the file does not name
Subsystem of SB2B_base (Unsaif/metabolic_modelling_advancements), a genome-scale metabolic model of an organism or community that the file does not name. It holds 128 reactions and 72 genes.
The model file names no subsystems; reactions are grouped by the subsystem or pathway that their identifiers have in BiGG, VMH, KEGG or MetaCyc, so a group may be only a fragment of its pathway.

1. 2',3'-cyclic-nucleotide phosphodiesterase (UMP) (periplasm), EC 3.1.4.16
   2',3'-Cyclic UMP + H2O => 3'-UMP + H+  (periplasm)
   Genes: WP_041409734.1

2. 3'-nucleotidase (UMP) (periplasm), EC 3.1.3.6
   3'-UMP + H2O => Phosphate + Uridine  (periplasm)
   Genes: WP_041409734.1

3. 2',3'-cyclic-nucleotide phosphodiesterase (CMP) (periplasm), EC 3.1.4.16
   2',3'-Cyclic CMP + H2O => 3'-cmp + H+  (periplasm)
   Genes: WP_041409734.1

4. 3'-nucleotidase (CMP) (periplasm), EC 3.1.3.6
   3'-cmp + H2O => Cytidine + Phosphate  (periplasm)
   Genes: WP_041409734.1

5. 2',3'-cyclic-nucleotide phosphodiesterase (AMP) (periplasm), EC 3.1.4.16
   2',3'-Cyclic AMP + H2O => 3'-AMP + H+  (periplasm)
   Genes: WP_041409734.1

6. 3'-nucleotidase (AMP) (periplasm), EC 3.1.3.6
   3'-AMP + H2O => Adenosine + Phosphate  (periplasm)
   Genes: WP_041409734.1

7. 2',3'-cyclic-nucleotide phosphodiesterase (GMP) (periplasm), EC 3.1.4.16
   2',3'-Cyclic GMP + H2O => 3'-GMP + H+  (periplasm)
   Genes: WP_041409734.1

8. 3'-nucleotidase (GMP) (periplasm), EC 3.1.3.6
   3'-GMP + H2O => Guanosine + Phosphate  (periplasm)
   Genes: WP_041409734.1

9. Adenylate kinase, EC 2.7.4.3
   AMP + ATP <=> 2 ADP  (cytosol)
   Genes: WP_011759431.1

10. Adentylate kinase (GTP), EC 2.7.4.4
   AMP + GTP <=> ADP + GDP  (cytosol)
   Genes: WP_011759431.1

11. Adenylate cyclase, EC 4.6.1.1
   ATP => CAMP + Diphosphate  (cytosol)
   Genes: WP_011758153.1 or WP_011761360.1

12. 3',5'-cyclic-nucleotide phosphodiesterase, EC 3.1.4.53
   CAMP + H2O => AMP + H+  (cytosol)
   Genes: WP_011758926.1 or WP_011759934.1

13. ADPribose diphosphatase, EC 3.6.1.13
   ADPribose + H2O => AMP + 2 H+ + Alpha-D-Ribose 5-phosphate  (cytosol)
   Genes: WP_011758140.1 or WP_011758305.1 or WP_011761154.1

14. Ap4A synthetase, EC 2.7.7
   2 ATP + H+ => P1,P4-Bis(5'-adenosyl) tetraphosphate + Diphosphate  (cytosol)
   Genes: WP_011760985.1

15. Ap4A hydrolase, EC 3.6.1.41
   P1,P4-Bis(5'-adenosyl) tetraphosphate + H2O => 2 ADP + 2 H+  (cytosol)
   Genes: WP_011760929.1

16. ATP amine hydrolysis (spontaneous), EC 3.5.4.18
   ATP + H+ + H2O => ITP + Ammonium  (cytosol)
   Genes: none (spontaneous)

17. Adentylate kinase (ITP)
   AMP + ITP <=> ADP + IDP  (cytosol)
   Genes: WP_011759431.1

18. Nucleoside-triphosphatase (ITP), EC 3.6.1.5
   H2O + ITP => H+ + IDP + Phosphate  (cytosol)
   Genes: WP_011760882.1 or WP_011761140.1

19. Nucleoside triphosphate pyrophosphorylase (itp), EC 3.6.1.8
   H2O + ITP => H+ + IMP + Diphosphate  (cytosol)
   Genes: WP_011760592.1

20. 5'-nucleotidase (IMP), EC 3.1.3.5
   H2O + IMP => Inosine + Phosphate  (cytosol)
   Genes: WP_011759157.1 or WP_011760134.1

21. Insosine kinase, EC 2.7.1.73
   ATP + Inosine => ADP + H+ + IMP  (cytosol)
   Genes: WP_011759433.1

22. Purine-nucleoside phosphorylase (Inosine), EC 2.4.2.15
   Inosine + Phosphate <=> Hypoxanthine + Alpha-D-Ribose 1-phosphate  (cytosol)
   Genes: WP_011759092.1

23. Hypoxanthine dehydrogenase, EC 1.17.1.4
   H2O + Hypoxanthine + Nicotinamide adenine dinucleotide => H+ + Nicotinamide adenine dinucleotide - reduced + Xanthine  (cytosol)
   Genes: WP_011761543.1 or WP_011761545.1

24. Purine-nucleoside phosphorylase (Xanthosine), EC 2.4.2.1
   Phosphate + Xanthosine <=> Alpha-D-Ribose 1-phosphate + Xanthine  (cytosol)
   Genes: WP_011759092.1

25. Purine-nucleoside phosphorylase (Adenosine), EC 2.4.2.1
   Adenosine + Phosphate <=> Adenine + Alpha-D-Ribose 1-phosphate  (cytosol)
   Genes: WP_011759092.1

26. Adenine phosphoribosyltransferase, EC 2.4.2.8
   Adenine + 5-Phospho-alpha-D-ribose 1-diphosphate => AMP + Diphosphate  (cytosol)
   Genes: WP_011759425.1

27. Purine-nucleoside phosphorylase (Deoxyadenosine), EC 2.4.2.1
   Deoxyadenosine + Phosphate <=> 2-Deoxy-D-ribose 1-phosphate + Adenine  (cytosol)
   Genes: WP_011759092.1

28. Deoxyuridine phosphorylase, EC 2.4.2.4
   Deoxyuridine + Phosphate <=> 2-Deoxy-D-ribose 1-phosphate + Uracil  (cytosol)
   Genes: WP_011759090.1 or WP_011759092.1

29. Purine-nucleoside phosphorylase (Deoxyguanosine), EC 2.4.2.4
   Deoxyguanosine + Phosphate <=> 2-Deoxy-D-ribose 1-phosphate + Guanine  (cytosol)
   Genes: WP_011759092.1

30. Purine-nucleoside phosphorylase (Deoxyinosine), EC 2.4.2.4
   Deoxyinosine + Phosphate <=> 2-Deoxy-D-ribose 1-phosphate + Hypoxanthine  (cytosol)
   Genes: WP_011759092.1

31. Thymidine phosphorylase, EC 2.4.2.4
   Phosphate + Thymidine <=> 2-Deoxy-D-ribose 1-phosphate + Thymine  (cytosol)
   Genes: WP_011759090.1

32. Hypoxanthine phosphoribosyltransferase (Hypoxanthine), EC 2.4.2.8
   Hypoxanthine + 5-Phospho-alpha-D-ribose 1-diphosphate => IMP + Diphosphate  (cytosol)
   Genes: WP_011758888.1 or WP_011761031.1

33. Guanine phosphoribosyltransferase, EC 2.4.2.8
   Guanine + 5-Phospho-alpha-D-ribose 1-diphosphate => GMP + Diphosphate  (cytosol)
   Genes: WP_011758888.1 or WP_011761031.1

34. Guanylate kinase (GMP:ATP), EC 2.7.4.8
   ATP + GMP <=> ADP + GDP  (cytosol)
   Genes: WP_011758387.1

35. 5'-nucleotidase (GMP), EC 3.1.3.5
   GMP + H2O => Guanosine + Phosphate  (cytosol)
   Genes: WP_011759157.1 or WP_011760134.1 or WP_011760482.1

36. Guanosine kinase, EC 2.7.1.73
   ATP + Guanosine => ADP + GMP + H+  (cytosol)
   Genes: WP_011759433.1

37. Purine-nucleoside phosphorylase (Guanosine), EC 2.4.2.15
   Guanosine + Phosphate <=> Guanine + Alpha-D-Ribose 1-phosphate  (cytosol)
   Genes: WP_011759092.1

38. Pyrimidine-nucleoside phosphorylase (uracil), EC 2.4.2.3
   Phosphate + Uridine <=> Alpha-D-Ribose 1-phosphate + Uracil  (cytosol)
   Genes: WP_011758532.1

39. Uracil phosphoribosyltransferase, EC 2.4.2.9
   5-Phospho-alpha-D-ribose 1-diphosphate + Uracil => Diphosphate + UMP  (cytosol)
   Genes: WP_011760209.1

40. 5'-nucleotidase (UMP), EC 3.1.3.5
   H2O + UMP => Phosphate + Uridine  (cytosol)
   Genes: WP_011758406.1 or WP_011759157.1 or WP_011760134.1 or WP_011760482.1

41. Uridine kinase (GTP:Uridine), EC 2.7.1.48
   GTP + Uridine => GDP + H+ + UMP  (cytosol)
   Genes: WP_011760160.1

42. UMP kinase, EC 2.7.4.4
   ATP + UMP <=> ADP + UDP  (cytosol)
   Genes: WP_011759257.1 or WP_011759848.1

43. Xanthine dehydrogenase, EC 1.17.1.4
   H2O + Nicotinamide adenine dinucleotide + Xanthine => H+ + Nicotinamide adenine dinucleotide - reduced + Urate  (cytosol)
   Genes: WP_011761543.1 or WP_011761545.1

44. Xanthine phosphoribosyltransferase, EC 2.4.2.8
   5-Phospho-alpha-D-ribose 1-diphosphate + Xanthine => Diphosphate + Xanthosine 5'-phosphate  (cytosol)
   Genes: WP_011761031.1

45. 5'-nucleotidase (XMP), EC 3.1.3.5
   H2O + Xanthosine 5'-phosphate => Phosphate + Xanthosine  (cytosol)
   Genes: WP_011759157.1 or WP_011760134.1 or WP_011760482.1

46. Cytosine deaminase, EC 3.5.4.1
   Cytosine + H+ + H2O => Ammonium + Uracil  (cytosol)
   Genes: WP_049758010.1

47. Cytidylate kinase (CMP), EC 2.7.4.25
   ATP + CMP <=> ADP + CDP  (cytosol)
   Genes: WP_011759848.1

48. Nucleoside-diphosphate kinase (ATP:CDP), EC 2.7.4.6
   ATP + CDP <=> ADP + CTP  (cytosol)
   Genes: WP_011759417.1 or WP_011759431.1

49. Nucleoside-triphosphatase (CTP), EC 3.6.1.5
   CTP + H2O => CDP + H+ + Phosphate  (cytosol)
   Genes: WP_011761140.1

50. Ribonucleoside-diphosphate reductase (CDP), EC 1.17.4.1
   CDP + Reduced thioredoxin => DCDP + H2O + Oxidized thioredoxin  (cytosol)
   Genes: WP_011761323.1 or (WP_041409762.1 and WP_041409764.1) or (WP_011758856.1 and WP_041409762.1 and WP_041409764.1) or (WP_011760822.1 and WP_041409762.1 and WP_041409764.1) or (WP_011761323.1 and WP_041409762.1 and WP_041409764.1)

51. Cytidylate kinase (dCMP), EC 2.7.4.25
   ATP + DCMP <=> ADP + DCDP  (cytosol)
   Genes: WP_011759848.1

52. Nucleoside-diphosphate kinase (ATP:dCDP), EC 2.7.4.6
   ATP + DCDP <=> ADP + DCTP  (cytosol)
   Genes: WP_011759417.1 or WP_011759431.1

53. DCTP deaminase, EC 3.5.4.13
   DCTP + H+ + H2O => DUTP + Ammonium  (cytosol)
   Genes: WP_011760159.1

54. DUTP diphosphatase, EC 3.6.1.23
   DUTP + H2O => DUMP + H+ + Diphosphate  (cytosol)
   Genes: WP_011758140.1 or WP_011758446.1

55. 5'-nucleotidase (dUMP), EC 3.1.3.89
   DUMP + H2O => Deoxyuridine + Phosphate  (cytosol)
   Genes: WP_011758406.1 or WP_011759157.1 or WP_011759810.1 or WP_011760134.1 or WP_011760482.1

56. Deoxyuridine kinase (ATP:Deoxyuridine), EC 2.7.1.21
   ATP + Deoxyuridine => ADP + DUMP + H+  (cytosol)
   Genes: WP_011759289.1

57. Thymidylate synthase, EC 2.1.1.45
   DUMP + 5,10-Methylenetetrahydrofolate => 7,8-Dihydrofolate + DTMP  (cytosol)
   Genes: WP_011758984.1 or WP_011759837.1

58. DTMP kinase, EC 2.7.4.9
   ATP + DTMP <=> ADP + DTDP  (cytosol)
   Genes: WP_011760156.1

59. Nucleoside-diphosphate kinase (ATP:dTDP), EC 2.7.4.6
   ATP + DTDP <=> ADP + DTTP  (cytosol)
   Genes: WP_011759417.1 or WP_011759431.1

60. Nucleoside triphosphate pyrophosphorylase (dttp), EC 3.6.1.19
   DTTP + H2O => DTMP + H+ + Diphosphate  (cytosol)
   Genes: WP_011758140.1 or WP_011759150.1

61. 5'-nucleotidase (dTMP), EC 3.1.3.89
   DTMP + H2O => Phosphate + Thymidine  (cytosol)
   Genes: WP_011758406.1 or WP_011759157.1 or WP_011759810.1 or WP_011760134.1 or WP_011760482.1

62. Thymidine kinase (ATP:thymidine), EC 2.7.1.21
   ATP + Thymidine => ADP + DTMP + H+  (cytosol)
   Genes: WP_011759289.1

63. Uridylate kinase (dUMP), EC 2.7.4.9
   ATP + DUMP <=> ADP + DUDP  (cytosol)
   Genes: WP_011759257.1

64. Nucleoside-diphosphate kinase (ATP:dUDP), EC 2.7.4.6
   ATP + DUDP <=> ADP + DUTP  (cytosol)
   Genes: WP_011759417.1 or WP_011759431.1

65. Nucleoside triphosphate pyrophosphorylase (dctp), EC 3.6.1.65
   DCTP + H2O => DCMP + H+ + Diphosphate  (cytosol)
   Genes: WP_011758140.1 or WP_011759150.1

66. 5'-nucleotidase (dCMP), EC 3.1.3.89
   DCMP + H2O => Deoxycytidine + Phosphate  (cytosol)
   Genes: WP_011759157.1 or WP_011759810.1 or WP_011760134.1 or WP_011760482.1

67. Deoxycytidine deaminase, EC 3.5.4.5
   Deoxycytidine + H+ + H2O => Deoxyuridine + Ammonium  (cytosol)
   Genes: WP_011760087.1

68. Nucleoside triphosphate pyrophosphorylase (ctp), EC 3.6.1.8
   CTP + H2O => CMP + H+ + Diphosphate  (cytosol)
   Genes: WP_011759150.1

69. Ribonucleoside triphosphate reductase  CTP, EC 1.17.4.2
   CTP + Reduced thioredoxin => DCTP + H2O + Oxidized thioredoxin  (cytosol)
   Genes: WP_011759391.1

70. Ribonucleoside-triphosphate reductase (CTP) (flavodoxin)
   CTP + Flavodoxin (reduced) - obsolete => DCTP + H2O + Flavodoxin (oxidized) - obsolete  (cytosol)
   Genes: (WP_011759391.1 and WP_011759815.1) or (WP_011759391.1 and WP_011759392.1 and WP_011759815.1 and WP_041409670.1)

71. Ribonucleoside-triphosphate reductase (CTP) (flavodoxin)
   CTP + 2 Flavodoxin reduced + 2 H+ => DCTP + 2 Flavodoxin semi oxidized + H2O  (cytosol)
   Genes: (WP_011759391.1 and WP_011759815.1) or (WP_011759391.1 and WP_011759392.1 and WP_011759815.1 and WP_041409670.1)

72. Diguanylate cyclase
   2 GTP => 2 Diphosphate + Cyclic diguanosine monophosphate  (cytosol)
   Genes: WP_011758188.1 or WP_011758477.1 or WP_011758499.1 or WP_011758737.1 or WP_011758866.1 or WP_011758900.1 or WP_011759200.1 or WP_011759274.1 or WP_011759872.1 or WP_011759957.1 or WP_011760529.1 or WP_011760995.1 or WP_011761405.1 or WP_011761643.1 or WP_011761687.1

73. GTP amine hydrolysis (spontaneous)
   GTP + H+ + H2O => Ammonium + XTP  (cytosol)
   Genes: none (spontaneous)

74. Nucleoside triphosphate pyrophosphorylase (xtp), EC 3.6.1.66
   H2O + XTP => H+ + Diphosphate + Xanthosine 5'-phosphate  (cytosol)
   Genes: WP_011760592.1

75. Guanylate cyclase, EC 4.6.1.2
   GTP => 3',5'-Cyclic GMP + Diphosphate  (cytosol)
   Genes: WP_011758153.1

76. 3',5'-cyclic-nucleotide phosphodiesterase, EC 3.1.4.35
   3',5'-Cyclic GMP + H2O => GMP + H+  (cytosol)
   Genes: WP_011758926.1

77. Linear diguanylate phosphodiesterase
   H2O + 5-Phosphoguanylyl(3->5)guanosine => 2 GMP + H+  (cytosol)

78. Nucleoside-diphosphate kinase (ATP:GDP), EC 2.7.4.6
   ATP + GDP <=> ADP + GTP  (cytosol)
   Genes: WP_011759417.1 or WP_011759431.1

79. Nucleoside-diphosphate kinase (ATP:UDP), EC 2.7.4.6
   ATP + UDP <=> ADP + UTP  (cytosol)
   Genes: WP_011759417.1 or WP_011759431.1

80. Nucleoside triphosphate pyrophosphorylase (utp), EC 3.6.1.8
   H2O + UTP => H+ + Diphosphate + UMP  (cytosol)
   Genes: WP_011759150.1

81. Ribonucleoside triphosphate reductase  UTP, EC 1.17.4.2
   Reduced thioredoxin + UTP => DUTP + H2O + Oxidized thioredoxin  (cytosol)
   Genes: WP_011759391.1

82. Ribonucleoside-triphosphate reductase (UTP) (flavodoxin)
   UTP + Flavodoxin (reduced) - obsolete => DUTP + H2O + Flavodoxin (oxidized) - obsolete  (cytosol)
   Genes: (WP_011759391.1 and WP_011759815.1) or (WP_011759391.1 and WP_011759392.1 and WP_011759815.1 and WP_041409670.1)

83. Ribonucleoside-triphosphate reductase (UTP) (flavodoxin)
   2 Flavodoxin reduced + 2 H+ + UTP => DUTP + 2 Flavodoxin semi oxidized + H2O  (cytosol)
   Genes: (WP_011759391.1 and WP_011759815.1) or (WP_011759391.1 and WP_011759392.1 and WP_011759815.1 and WP_041409670.1)

84. Nicotinate-nucleotide adenylyltransferase, EC 2.7.7.18
   ATP + H+ + Nicotinate D-ribonucleotide <=> Deamino-NAD+ + Diphosphate  (cytosol)
   Genes: WP_011760694.1

85. 5'-nucleotidase (XMP), EC 3.1.3.5
   H2O + Xanthosine 5'-phosphate => Phosphate + Xanthosine  (periplasm)
   Genes: WP_011760134.1

86. 5'-nucleotidase (IMP), EC 3.1.3.5
   H2O + IMP => Inosine + Phosphate  (periplasm)
   Genes: WP_011760134.1

87. 5'-nucleotidase (dIMP) (periplasm)
   DIMP + H2O => Deoxyinosine + Phosphate  (periplasm)
   Genes: WP_011760134.1

88. 5'-nucleotidase (dUMP), EC 3.1.3.89
   DUMP + H2O => Deoxyuridine + Phosphate  (periplasm)
   Genes: WP_011760134.1

89. 5'-nucleotidase (UMP), EC 3.1.3.5
   H2O + UMP => Phosphate + Uridine  (periplasm)
   Genes: WP_011760134.1

90. 5'-nucleotidase (dCMP), EC 3.1.3.89
   DCMP + H2O => Deoxycytidine + Phosphate  (periplasm)
   Genes: WP_011760134.1

91. 5'-nucleotidase (CMP), EC 3.1.3.91
   CMP + H2O => Cytidine + Phosphate  (cytosol)
   Genes: WP_011759157.1 or WP_011760134.1 or WP_011760482.1

92. Cytidine deaminase, EC 3.5.4.5
   Cytidine + H+ + H2O => Ammonium + Uridine  (cytosol)
   Genes: WP_011760087.1

93. Cytidine kinase (GTP), EC 2.7.1.48
   Cytidine + GTP => CMP + GDP + H+  (cytosol)
   Genes: WP_011760160.1

94. 5'-nucleotidase (CMP), EC 3.1.3.91
   CMP + H2O => Cytidine + Phosphate  (periplasm)
   Genes: WP_011760134.1

95. 5'-nucleotidase (dTMP), EC 3.1.3.89
   DTMP + H2O => Phosphate + Thymidine  (periplasm)
   Genes: WP_011760134.1

96. 5'-nucleotidase (dAMP), EC 3.1.3.89
   DAMP + H2O => Deoxyadenosine + Phosphate  (periplasm)
   Genes: WP_011760134.1

97. 5'-nucleotidase (AMP), EC 3.1.3.5
   AMP + H2O => Adenosine + Phosphate  (cytosol)
   Genes: WP_011759157.1 or WP_011760134.1 or WP_011760482.1

98. Adenosine deaminase, EC 3.5.4.4
   Adenosine + H+ + H2O => Inosine + Ammonium  (cytosol)
   Genes: WP_011758208.1

99. Adenosine kinase, EC 2.7.1.74
   Adenosine + ATP => ADP + AMP + H+  (cytosol)
   Genes: WP_011759431.1

100. 5'-nucleotidase (AMP), EC 3.1.3.5
   AMP + H2O => Adenosine + Phosphate  (periplasm)
   Genes: WP_011760134.1

101. 5'-nucleotidase (dGMP), EC 3.1.3.89
   DGMP + H2O => Deoxyguanosine + Phosphate  (periplasm)
   Genes: WP_011760134.1

102. 5'-nucleotidase (GMP), EC 3.1.3.5
   GMP + H2O => Guanosine + Phosphate  (periplasm)
   Genes: WP_011760134.1

103. Nucleoside-triphosphatase (GTP), EC 3.6.5.6
   GTP + H2O => GDP + H+ + Phosphate  (cytosol)
   Genes: WP_011761140.1

104. Nucleoside triphosphate pyrophosphorylase (gtp), EC 3.6.1.8
   GTP + H2O => GMP + H+ + Diphosphate  (cytosol)
   Genes: WP_011758484.1 or WP_011759150.1

105. Nucleoside triphosphate pyrophosphorylase (atp), EC 3.6.1.8
   ATP + H2O => AMP + H+ + Diphosphate  (cytosol)
   Genes: WP_011759150.1

106. Nucleoside triphosphate tripolyhydrolase
   GTP + H2O => Guanosine + Inorganic triphosphate  (cytosol)
   Genes: WP_011759809.1

107. Ribonucleoside-diphosphate reductase (ADP), EC 1.17.4.1
   ADP + Reduced thioredoxin => DADP + H2O + Oxidized thioredoxin  (cytosol)
   Genes: WP_011761323.1 or (WP_041409762.1 and WP_041409764.1) or (WP_011758856.1 and WP_041409762.1 and WP_041409764.1) or (WP_011760822.1 and WP_041409762.1 and WP_041409764.1) or (WP_011761323.1 and WP_041409762.1 and WP_041409764.1)

108. Deoxyadenylate kinase, EC 2.7.4.3
   ATP + DAMP <=> ADP + DADP  (cytosol)
   Genes: WP_011759431.1 or WP_041409681.1

109. Nucleoside-diphosphate kinase (ATP:dADP), EC 2.7.4.6
   ATP + DADP <=> ADP + DATP  (cytosol)
   Genes: WP_011759417.1 or WP_011759431.1

110. DATP amine hydrolysis (spontaneous)
   DATP + H+ + H2O => DITP + Ammonium  (cytosol)
   Genes: none (spontaneous)

111. Nucleoside triphosphate pyrophosphorylase (ditp), EC 3.6.1.66
   DITP + H2O => DIMP + H+ + Diphosphate  (cytosol)
   Genes: WP_011760592.1

112. 5'-nucleotidase (dIMP)
   DIMP + H2O => Deoxyinosine + Phosphate  (cytosol)
   Genes: WP_011759157.1 or WP_011759810.1

113. Nucleoside triphosphate pyrophosphorylase (datp), EC 3.6.1.19
   DATP + H2O => DAMP + H+ + Diphosphate  (cytosol)
   Genes: WP_011759150.1

114. 5'-nucleotidase (dAMP), EC 3.1.3.89
   DAMP + H2O => Deoxyadenosine + Phosphate  (cytosol)
   Genes: WP_011759157.1 or WP_011759810.1 or WP_011760134.1 or WP_011760482.1

115. Deoxyadenosine deaminase, EC 3.5.4.4
   Deoxyadenosine + H+ + H2O => Deoxyinosine + Ammonium  (cytosol)
   Genes: WP_011758208.1

116. Ribonucleoside-diphosphate reductase (GDP), EC 1.17.4.1
   GDP + Reduced thioredoxin => DGDP + H2O + Oxidized thioredoxin  (cytosol)
   Genes: WP_011761323.1 or (WP_041409762.1 and WP_041409764.1) or (WP_011758856.1 and WP_041409762.1 and WP_041409764.1) or (WP_011760822.1 and WP_041409762.1 and WP_041409764.1) or (WP_011761323.1 and WP_041409762.1 and WP_041409764.1)

117. Deoxyguanylate kinase (dGMP:ATP), EC 2.7.4.8
   ATP + DGMP <=> ADP + DGDP  (cytosol)
   Genes: WP_011758387.1

118. Nucleoside-diphosphate kinase (ATP:dGDP), EC 2.7.4.6
   ATP + DGDP <=> ADP + DGTP  (cytosol)
   Genes: WP_011759417.1 or WP_011759431.1

119. Nucleoside triphosphate pyrophosphorylase (dgtp), EC 3.6.1.19
   DGTP + H2O => DGMP + H+ + Diphosphate  (cytosol)
   Genes: WP_011758484.1 or WP_011759150.1

120. 5'-nucleotidase (dGMP), EC 3.1.3.89
   DGMP + H2O => Deoxyguanosine + Phosphate  (cytosol)
   Genes: WP_011759157.1 or WP_011759810.1 or WP_011760134.1 or WP_011760482.1

121. Nucleoside triphosphate tripolyhydrolase, EC 3.1.5.1
   DGTP + H2O => Deoxyguanosine + Inorganic triphosphate  (cytosol)
   Genes: WP_011759809.1

122. Ribonucleoside-diphosphate reductase (UDP), EC 1.17.4.1
   Reduced thioredoxin + UDP => DUDP + H2O + Oxidized thioredoxin  (cytosol)
   Genes: WP_011761323.1 or (WP_041409762.1 and WP_041409764.1) or (WP_011758856.1 and WP_041409762.1 and WP_041409764.1) or (WP_011760822.1 and WP_041409762.1 and WP_041409764.1) or (WP_011761323.1 and WP_041409762.1 and WP_041409764.1)

123. Ribonucleoside triphosphate reductase  ATP, EC 1.17.4.2
   ATP + Reduced thioredoxin => DATP + H2O + Oxidized thioredoxin  (cytosol)
   Genes: WP_011759391.1

124. Ribonucleoside-triphosphate reductase (ATP) (flavodoxin)
   ATP + Flavodoxin (reduced) - obsolete => DATP + H2O + Flavodoxin (oxidized) - obsolete  (cytosol)
   Genes: (WP_011759391.1 and WP_011759815.1) or (WP_011759391.1 and WP_011759392.1 and WP_011759815.1 and WP_041409670.1)

125. Ribonucleoside-triphosphate reductase (ATP) (flavodoxin)
   ATP + 2 Flavodoxin reduced + 2 H+ => DATP + 2 Flavodoxin semi oxidized + H2O  (cytosol)
   Genes: (WP_011759391.1 and WP_011759815.1) or (WP_011759391.1 and WP_011759392.1 and WP_011759815.1 and WP_041409670.1)

126. Ribonucleoside triphosphate reductase  GTP, EC 1.17.4.2
   GTP + Reduced thioredoxin => DGTP + H2O + Oxidized thioredoxin  (cytosol)
   Genes: WP_011759391.1

127. Ribonucleoside-triphosphate reductase (GTP) (flavodoxin)
   GTP + Flavodoxin (reduced) - obsolete => DGTP + H2O + Flavodoxin (oxidized) - obsolete  (cytosol)
   Genes: (WP_011759391.1 and WP_011759815.1) or (WP_011759391.1 and WP_011759392.1 and WP_011759815.1 and WP_041409670.1)

128. Ribonucleoside-triphosphate reductase (GTP) (flavodoxin)
   2 Flavodoxin reduced + GTP + 2 H+ => DGTP + 2 Flavodoxin semi oxidized + H2O  (cytosol)
   Genes: (WP_011759391.1 and WP_011759815.1) or (WP_011759391.1 and WP_011759392.1 and WP_011759815.1 and WP_041409670.1)